purine nucleotides degradation II (aerobic) in an organism or community that the file does not name
Subsystem of 2_Group2_ENRICHMENT (AuReMe/MeneVal), a genome-scale metabolic model of an organism or community that the file does not name. It holds 3 reactions and 9 genes.
The model file names no subsystems; reactions are grouped by the subsystem or pathway that their identifiers have in BiGG, VMH, KEGG or MetaCyc, so a group may be only a fragment of its pathway.

- H2O + AMP => phosphate + adenosine in the cytosol. Adenosine 5'-monophosphate phosphohydrolase, encoded by (c2832) or (c5454) or (c3311) or (c0600) or (c4898 and c4896 and c4895) or (c4898) or (c4895).
- H+ + adenosine + H2O => ammonium + inosine in the cytosol. Adenosine deaminase, encoded by c2015.
- inosine + phosphate <=> hypoxanthine + α-D-ribose-1-phosphate in the cytosol. Purine nucleoside phosphorylase, encoded by c5468.

Genes: c2015, c2832, c5454, c3311, c0600, c4898, c4896, c4895, c5468